One subsystem of Path2Models BMID000000141912, a genome-scale metabolic model of Chlorobaculum parvum (strain NCIB 8327): 1 reaction and 1 gene.
The model assigns no subsystems; reactions are grouped by the KEGG pathway of their KEGG reaction, so a group may be only a fragment of its pathway. Arrows are two-way because the pipeline did not curate directions.

1. delta2-isopentenyl-diphosphate:tRNA isopentenyltransferase, EC 2.5.1.75, 2.5.1.8
   Dimethylallyl diphosphate + polynucleotide <-> diphosphate(3-) + tRNA containing 6-isopentenyladenosine  (intracellular)
   Genes: Cpar_1238

Subsystem: Zeatin biosynthesis